Aliivibrio_sp_S50_bc45_testmultiplegenomes (TheMEMOLab/SalmonMicrobialGenomeAtlas_SMGA): Cell wall biosynthesis
Organism: an organism or community that the file does not name
41 reactions and 24 genes.

reaction | equation | compartment | EC | gene rule | PMID
AGM3PA: N-Acetyl-D-glucosamine(anhydrous)N-Acetylmuramyl-tripeptide amidase | N-Acetyl-D-glucosamine(anhydrous)N-Acetylmuramyl-tripeptide + H2O -> L-alanine-D-glutamate-meso-2,6-diaminoheptanedioate + N-Acetyl-D-glucosamine(anhydrous)N-Acetylmuramic acid | cytosol | - | Aliivibrio_sp._S50_bc45__testmultiplegenomes.RAST.CDS.932 or Aliivibrio_sp._S50_bc45__testmultiplegenomes.RAST.CDS.285 | -
ALPATE160: apolipoprotein N-acyltransferase (phosphatidylethanolamine, periplasm) | applipoprotein + phosphatidylethanolamine (dihexadecanoyl, n-C16:0) <-> 2-Acyl-sn-glycero-3-phosphoethanolamine (n-C16:0) + H+ + Lipoprotein | cytosol | - | Aliivibrio_sp._S50_bc45__testmultiplegenomes.RAST.CDS.1300 | -
ALPATG160: apolipoprotein N-acyltransferase (phosphatidylglycerol, periplasm) | applipoprotein + Phosphatidylglycerol (dihexadecanoyl, n-C16:0) <-> 2-Acyl-sn-glycero-3-phosphoglycerol (n-C16:0) + H+ + Lipoprotein | cytosol | - | Aliivibrio_sp._S50_bc45__testmultiplegenomes.RAST.CDS.1300 | -
AM3PA: anhydrous-N-Acetylmuramyl-tripeptide amidase | 1,6-anhydrous-N-Acetylmuramyl-tripeptide + H2O -> L-alanine-D-glutamate-meso-2,6-diaminoheptanedioate + 1,6-anhydrous-N-Acetylmuramate | cytosol | - | Aliivibrio_sp._S50_bc45__testmultiplegenomes.RAST.CDS.932 or Aliivibrio_sp._S50_bc45__testmultiplegenomes.RAST.CDS.285 | -
ANHMK: 1,6-anhydrous-N-Acetylmuramate kinase | 1,6-anhydrous-N-Acetylmuramate + ATP + H2O -> N-acetylmuramate 6-phosphate + ADP + H+ | cytosol | - | Aliivibrio_sp._S50_bc45__testmultiplegenomes.RAST.CDS.3023 | -
ACM6PH: N-acetylmuramate 6-phosphate hydrolase | N-acetylmuramate 6-phosphate + H2O -> N-acetyl-D-glucosamine 6-phosphate(2-) + D-lactate | cytosol | 4.2.1.126 | Aliivibrio_sp._S50_bc45__testmultiplegenomes.RAST.CDS.1673 | -
AM4PA: anhydrous-N-Acetylmuramyl-tetrapeptide amidase | 1,6-anhydrous-N-Acetylmuramyl-tetrapeptide + H2O -> L-alanine-D-glutamate-meso-2,6-diaminoheptanedioate-D-alanine + 1,6-anhydrous-N-Acetylmuramate | cytosol | - | Aliivibrio_sp._S50_bc45__testmultiplegenomes.RAST.CDS.932 or Aliivibrio_sp._S50_bc45__testmultiplegenomes.RAST.CDS.285 | -
UM4PL: UDP-N-acetylmuramate:L-alanyl-gamma-D-glutamyl-meso-diaminopimelate-D-alanine ligase | L-alanine-D-glutamate-meso-2,6-diaminoheptanedioate-D-alanine + ATP + UDP-N-acetylmuramate -> ADP + H+ + phosphate + UDP-N-acetylmuramoyl-L-alanyl-D-gamma-glutamyl-meso-2,6-diaminopimelate-D-alanine | cytosol | - | Aliivibrio_sp._S50_bc45__testmultiplegenomes.RAST.CDS.784 | -
G1PACT: glucosamine-1-phosphate N-acetyltransferase | Acetyl-CoA + D-Glucosamine 1-phosphate -> N-Acetyl-D-glucosamine 1-phosphate + CoA + H+ | cytosol | 2.3.1.157, 2.3.1.4 | Aliivibrio_sp._S50_bc45__testmultiplegenomes.RAST.CDS.521 and Aliivibrio_sp._S50_bc45__testmultiplegenomes.RAST.CDS.521 | -
GLNSP1: glutamine synthetase (uaaAgld) | ATP + Ammonium + Undecaprenyl-diphospho-N-acetylmuramoyl-(N-acetylglucosamine)-L-alanyl-D-glutamyl-L-lysyl-D-alanyl-D-alanine -> ADP + H+ + phosphate + Undecaprenyl-diphospho-N-acetylmuramoyl-(N-acetylglucosamine)-L-alanyl-D-glutaminyl-L-lysyl-D-alanyl-D-alanine | cytosol | 6.3.1.2 | Aliivibrio_sp._S50_bc45__testmultiplegenomes.RAST.CDS.624 | -
HDG3PACT: Hexadecanoyl(palmitoyl)-glycerol-3-phosphate O-acyltransferase | Glycerol 3-phosphate + fa6coa,Iso-C16:0 CoA Isohexadecanoyl-CoA <-> 1-hexadecanoyl-sn-glycerol 3-phosphate + CoA | cytosol | - | Aliivibrio_sp._S50_bc45__testmultiplegenomes.RAST.CDS.404 | -
MDDCP1: murein D,D-carboxypeptidase (murein5px4p) (periplasm) | H2O + two disacharide linked murein units, pentapeptide crosslinked tetrapeptide (A2pm->D-ala) (middle of chain) <-> D-alanine + two disacharide linked murein units, tetrapeptide corsslinked tetrapeptide (A2pm->D-ala) (middle of chain) | cytosol | - | Aliivibrio_sp._S50_bc45__testmultiplegenomes.RAST.CDS.1290 or Aliivibrio_sp._S50_bc45__testmultiplegenomes.RAST.CDS.1002 | -
MDDCP4: murein D,D-carboxypeptidase (murein5p4p) (periplasm) | H2O + two linked disacharide pentapeptide and tetrapeptide murein units (uncrosslinked, middle of chain) <-> D-alanine + two linked disacharide tetrapeptide murein units (uncrosslinked, middle of chain) | cytosol | - | Aliivibrio_sp._S50_bc45__testmultiplegenomes.RAST.CDS.1002 or Aliivibrio_sp._S50_bc45__testmultiplegenomes.RAST.CDS.1290 | -
MDDEP4: murein D,D-endopeptidase (murein4px4px4p) (periplasm) | H2O + three disacharide linked murein units (tetrapeptide crosslinked tetrapeptide (A2pm->D-ala) & tetrapeptide corsslinked tetrapepti... <Preview truncated at 128 characters> <-> three disacharide linked murein units (tetrapeptide crosslinked tetrapeptide (A2pm->D-ala), one uncrosslinked tetrapaptide) (mid... <Preview truncated at 128 characters> | cytosol | - | Aliivibrio_sp._S50_bc45__testmultiplegenomes.RAST.CDS.1002 or Aliivibrio_sp._S50_bc45__testmultiplegenomes.RAST.CDS.1290 | -
PGAMT: phosphoglucosamine mutase | D-Glucosamine 1-phosphate <-> D-Glucosamine 6-phosphate | cytosol | 5.4.2.10 | Aliivibrio_sp._S50_bc45__testmultiplegenomes.RAST.CDS.1009 | -
SGAT: Stearoyl-glycerol-3-phosphate O-acyltransferase | Glycerol 3-phosphate + Stearoyl-CoA (n-C18:0CoA) -> 1-octadecanoyl-sn-glycerol 3-phosphate + CoA | cytosol | - | Aliivibrio_sp._S50_bc45__testmultiplegenomes.RAST.CDS.404 | -
TDG3PACT: Tetradecanoyl-CoA(myristoyl)-glycerol-3-phosphate O-acyltransferase | Glycerol 3-phosphate + Tetradecanoyl-CoA (n-C14:0CoA) <-> 1-tetradecanoyl-sn-glycerol 3-phosphate + CoA | cytosol | - | Aliivibrio_sp._S50_bc45__testmultiplegenomes.RAST.CDS.404 | -
TDPDRE: DTDP-4-Dehydrorhamnose 3, 5-Epimerase | dTDP-4-dehydro-6-deoxy-alpha-D-glucose(2-) -> dTDP-4-dehydro-6-deoxy-L-mannose(2-) | cytosol | 5.1.3.13 | - | -
TECA5S140: myristoyl-lipoteichoic acid synthesis (n=24), linked, N-acetylglucosamine substituted | Myristoyllipoteichoic acid (n=24), linked, unsubstituted + 24 UDP-N-acetyl-alpha-D-glucosamine(2-) <-> 24 H+ + Myristoyllipoteichoic acid (n=24), linked, N-acetyl-D-glucosamine + 24 UDP | cytosol | - | Aliivibrio_sp._S50_bc45__testmultiplegenomes.RAST.CDS.700 | -
TECA5S160: palmitoyl-lipoteichoic acid synthesis (n=24), linked, N-acetylglucosamine substituted | Palmitoyllipoteichoic acid (n=24), linked, unsubstituted + 24 UDP-N-acetyl-alpha-D-glucosamine(2-) <-> 24 H+ + Palmitoyllipoteichoic acid (n=24), linked, N-acetyl-D-glucosamine + 24 UDP | cytosol | - | Aliivibrio_sp._S50_bc45__testmultiplegenomes.RAST.CDS.700 | -
TECA5S180: stearoyl-lipoteichoic acid synthesis (n=24), linked, N-acetylglucosamine substituted | Stearoyllipoteichoic acid (n=24), linked, unsubstituted + 24 UDP-N-acetyl-alpha-D-glucosamine(2-) <-> 24 H+ + Stearoyllipoteichoic acid (n=24), linked, N-acetyl-D-glucosamine + 24 UDP | cytosol | - | Aliivibrio_sp._S50_bc45__testmultiplegenomes.RAST.CDS.700 | -
TECA5SAI15: anteisopentadecanoyl-lipoteichoic acid synthesis (n=24), linked, N-acetylglucosamine substituted | Anteisopentadecanoyllipoteichoic acid (n=24), linked, unsubstituted + 24 UDP-N-acetyl-alpha-D-glucosamine(2-) <-> Anteisopentadecanoyllipoteichoic acid (n=24), linked, N-acetyl-D-glucosamine + 24 H+ + 24 UDP | cytosol | - | Aliivibrio_sp._S50_bc45__testmultiplegenomes.RAST.CDS.700 | -
TECA5SI14: isotetradecanoyl-lipoteichoic acid synthesis (n=24), linked, N-acetylglucosamine substituted | Isotetradecanoyllipoteichoic acid (n=24), linked, unsubstituted + 24 UDP-N-acetyl-alpha-D-glucosamine(2-) <-> 24 H+ + Isotetradecanoyllipoteichoic acid (n=24), linked, N-acetyl-D-glucosamine + 24 UDP | cytosol | - | Aliivibrio_sp._S50_bc45__testmultiplegenomes.RAST.CDS.700 | -
TECA5SI15: isopentadecanoyl-lipoteichoic acid synthesis (n=24), linked, N-acetylglucosamine substituted | Isopentadecanoyllipoteichoic acid (n=24), linked, unsubstituted + 24 UDP-N-acetyl-alpha-D-glucosamine(2-) <-> 24 H+ + Isopentadecanoyllipoteichoic acid (n=24), linked, N-acetyl-D-glucosamine + 24 UDP | cytosol | - | Aliivibrio_sp._S50_bc45__testmultiplegenomes.RAST.CDS.700 | -
TECA5SI16: isohexadecanoyl-lipoteichoic acid synthesis (n=24), linked, N-acetylglucosamine substituted | Isohexadecanoyllipoteichoic acid (n=24), linked, unsubstituted + 24 UDP-N-acetyl-alpha-D-glucosamine(2-) <-> 24 H+ + Isohexadecanoyllipoteichoic acid (n=24), linked, N-acetyl-D-glucosamine + 24 UDP | cytosol | - | Aliivibrio_sp._S50_bc45__testmultiplegenomes.RAST.CDS.700 | -
UAAGLAA: UDP-N-acetylmuramoyl-L-alanyl-D-glutamyl-L-lysine:alanyl-D-alanine | D-Alanyl-D-alanine + ATP + UDP-N-acetylmuramoyl-L-alanyl-gamma-D-glutamyl-L-lysine <-> ADP + H+ + phosphate + UDP-N-acetylmuramoyl-L-alanyl-gamma-D-glutamyl-L-lysyl-D-alanyl-D-alanine | cytosol | - | Aliivibrio_sp._S50_bc45__testmultiplegenomes.RAST.CDS.910 | -
PAPPT2: phospho-N-acetylmuramoyl-pentapeptide-transferase (gamma-glutamate) | UDP-N-acetylmuramoyl-L-alanyl-gamma-D-glutamyl-L-lysyl-D-alanyl-D-alanine + Undecaprenyl phosphate -> Undecaprenyl-diphospho-N-acetylmuramoyl-L-alanyl-gamma-D-glutamyl-L-lysyl-D-alanyl-D-alanine + UMP | cytosol | 2.7.8.13 | Aliivibrio_sp._S50_bc45__testmultiplegenomes.RAST.CDS.911 | -
UAGPT2: UDP-N-acetylglucosamine-N-acetylmuramyl-(pentapeptide)pyrophosphoryl-undecaprenol N-acetylglucosamine transferase | Undecaprenyl-diphospho-N-acetylmuramoyl-L-alanyl-gamma-D-glutamyl-L-lysyl-D-alanyl-D-alanine + UDP-N-acetyl-alpha-D-glucosamine(2-) -> H+ + Undecaprenyl-diphospho-N-acetylmuramoyl-(N-acetylglucosamine)-L-alanyl-gamma-D-glutamyl-L-lysyl-D-alanyl-D-alanine + UDP | cytosol | 2.4.1.227 | Aliivibrio_sp._S50_bc45__testmultiplegenomes.RAST.CDS.914 | -
GLNSP2: glutamine synthetase (uaaGgla) | ATP + Ammonium + Undecaprenyl-diphospho-N-acetylmuramoyl-(N-acetylglucosamine)-L-alanyl-gamma-D-glutamyl-L-lysyl-D-alanyl-D-alanine -> ADP + H+ + phosphate + Undecaprenyl-diphospho-N-acetylmuramoyl-(N-acetylglucosamine)-L-alanyl-D-isoglutaminyl-L-lysyl-D-alanyl-D-alanine | cytosol | 6.3.1.2, 6.3.5.- | Aliivibrio_sp._S50_bc45__testmultiplegenomes.RAST.CDS.624 | -
UAPGR: UDP-N-acetylenolpyruvoylglucosamine reductase | H+ + NADPH + UDP-N-acetyl-3-O-(1-carboxyvinyl)-D-glucosamine -> NADP+ + UDP-N-acetylmuramate | cytosol | 1.3.1.98 | Aliivibrio_sp._S50_bc45__testmultiplegenomes.RAST.CDS.390 | -
UAMAS: UDP-N-acetylmuramoyl-L-alanine synthetase | L-alanine + ATP + UDP-N-acetylmuramate -> ADP + H+ + phosphate + UDP-N-acetylmuramoyl-L-alanine | cytosol | 6.3.2.8 | Aliivibrio_sp._S50_bc45__testmultiplegenomes.RAST.CDS.915 | -
UAMAGS: UDP-N-acetylmuramoyl-L-alanyl-D-glutamate synthetase | ATP + D-Glutamate + UDP-N-acetylmuramoyl-L-alanine -> ADP + H+ + phosphate + UDP-N-acetylmuramoyl-L-alanyl-D-glutamate | cytosol | 6.3.2.9 | Aliivibrio_sp._S50_bc45__testmultiplegenomes.RAST.CDS.912 | -
UAAGDS: UDP-N-acetylmuramoyl-L-alanyl-D-glutamyl-meso-2,6-diaminopimelate synthetase | meso-2,6-Diaminoheptanedioate + ATP + UDP-N-acetylmuramoyl-L-alanyl-D-glutamate -> ADP + H+ + phosphate + UDP-N-acetylmuramoyl-L-alanyl-D-gamma-glutamyl-meso-2,6-diaminopimelate | cytosol | 6.3.2.13 | Aliivibrio_sp._S50_bc45__testmultiplegenomes.RAST.CDS.909 | -
UGMDDS: UDP-N-acetylmuramoyl-L-alanyl-D-glutamyl-meso-2,6-diaminopimeloyl-D-alanyl-D-alanine synthetase | D-Alanyl-D-alanine + ATP + UDP-N-acetylmuramoyl-L-alanyl-D-gamma-glutamyl-meso-2,6-diaminopimelate -> ADP + H+ + phosphate + UDP-N-acetylmuramoyl-L-alanyl-D-glutamyl-meso-2,6-diaminopimeloyl-D-alanyl-D-alanine | cytosol | 6.3.2.10 | Aliivibrio_sp._S50_bc45__testmultiplegenomes.RAST.CDS.910 | -
PAPPT3: phospho-N-acetylmuramoyl-pentapeptide-transferase (meso-2,6-diaminopimelate) | Undecaprenyl phosphate + UDP-N-acetylmuramoyl-L-alanyl-D-glutamyl-meso-2,6-diaminopimeloyl-D-alanyl-D-alanine -> Undecaprenyl-diphospho-N-acetylmuramoyl-L-alanyl-D-glutamyl-meso-2,6-diaminopimeloyl-D-alanyl-D-alanine + UMP | cytosol | 2.7.8.13 | Aliivibrio_sp._S50_bc45__testmultiplegenomes.RAST.CDS.911 | -
UAGPT3: UDP-N-acetylglucosamine-N-acetylmuramyl-(pentapeptide)pyrophosphoryl-undecaprenol N-acetylglucosamine transferase | UDP-N-acetyl-alpha-D-glucosamine(2-) + Undecaprenyl-diphospho-N-acetylmuramoyl-L-alanyl-D-glutamyl-meso-2,6-diaminopimeloyl-D-alanyl-D-alanine -> H+ + Undecaprenyl-diphospho-N-acetylmuramoyl-(N-acetylglucosamine)-L-ala-D-glu-meso-2,6-diaminopimeloyl-D-ala-D-ala + UDP | cytosol | 2.4.1.227 | Aliivibrio_sp._S50_bc45__testmultiplegenomes.RAST.CDS.914 | -
GLNSP3: glutamine synthetase (uaagmda) | ATP + Ammonium + Undecaprenyl-diphospho-N-acetylmuramoyl-(N-acetylglucosamine)-L-ala-D-glu-meso-2,6-diaminopimeloyl-D-ala-D-ala -> ADP + H+ + phosphate + Undecaprenyl-diphospho-N-acetylmuramoyl-(N-acetylglucosamine)-L-alanyl-D-glutaminyl-meso-2,6-diaminopimeloyl-D-alanyl-D-alanine | cytosol | 6.3.1.2 | Aliivibrio_sp._S50_bc45__testmultiplegenomes.RAST.CDS.624 | -
PEPGLY: Peptidoglycan subunit synthesis | Peptidoglycan polymer (n-1 subunits) + H+ + Undecaprenyl-diphospho-N-acetylmuramoyl-(N-acetylglucosamine)-L-ala-D-glu-meso-2,6-diaminopimeloyl-D-ala-D-ala -> Peptidoglycan polymer (n subunits) + CO2 + Undecaprenyl diphosphate | cytosol | - | Aliivibrio_sp._S50_bc45__testmultiplegenomes.RAST.CDS.952 or Aliivibrio_sp._S50_bc45__testmultiplegenomes.RAST.CDS.255 | -
UDCPDP: undecaprenyl-diphosphatase | H2O + Undecaprenyl diphosphate -> H+ + phosphate + Undecaprenyl phosphate | cytosol | - | Aliivibrio_sp._S50_bc45__testmultiplegenomes.RAST.CDS.200 | -
ACGAMT: UDP-N-acetylglucosamine:undecaprenylphosphate N-acetylglucosamine -1-phosphate transferase | UDP-N-acetyl-alpha-D-glucosamine(2-) + Undecaprenyl phosphate -> UMP + Undecaprenyl diphospho N-acetyl-glucosamine | cytosol | - | Aliivibrio_sp._S50_bc45__testmultiplegenomes.RAST.CDS.700 | -
URFGTT | 2-Octaprenyl-6-methoxy-1,4-benzoquinone + S-Adenosyl-L-methionine -> 2-Octaprenyl-3-methyl-6-methoxy-1,4-benzoquinone + S-Adenosyl-L-homocysteine + H+ | cytosol | 2.1.1.163, 2.1.1.201 | Aliivibrio_sp._S50_bc45__testmultiplegenomes.RAST.CDS.577 | -